Path2Models BMID000000140354: genome-scale metabolic model of Streptomyces cattleya (strain ATCC 35852 / DSM 46488 / JCM 4925 / NBRC 14057 / NRRL 8057)
Generated automatically from KEGG and MetaCyc with the SuBliMinaL Toolbox for the Path2Models project (PMID 24180668). The file also holds 2354 placeholder transport steps without genes, one for each metabolite, which are not listed.

The model has 2390 reactions, 4645 metabolites and 2119 genes. Metabolites by compartment: intracellular 2306, extracellular 2306, biomass 33.
The model assigns no subsystems; reactions are grouped by the KEGG pathway of their KEGG reaction, so a group may be only a fragment of its pathway. Arrows are two-way because the pipeline did not curate directions.

Subsystems (reactions, genes):
- Reactions with no subsystem: 1010, 844
- Purine metabolism: 92, 145
- Pyrimidine metabolism: 72, 79
- Arginine and proline metabolism: 53, 110
- Porphyrin and chlorophyll metabolism: 51, 65
- Glycolysis / Gluconeogenesis: 47, 113
- Pyruvate metabolism: 45, 106
- Amino sugar and nucleotide sugar metabolism: 41, 76
- Glycine, serine and threonine metabolism: 39, 97
- Cysteine and methionine metabolism: 39, 59
- Methane metabolism: 38, 100
- Carbon fixation pathways in prokaryotes: 36, 121
- Glyoxylate and dicarboxylate metabolism: 36, 81
- Fatty acid biosynthesis: 36, 54
- Alanine, aspartate and glutamate metabolism: 31, 74
- Fatty acid degradation: 30, 78
- Phenylalanine, tyrosine and tryptophan biosynthesis: 29, 52
- Pentose phosphate pathway: 28, 53
- Starch and sucrose metabolism: 28, 47
- Nicotinate and nicotinamide metabolism: 27, 28
- Citrate cycle (TCA cycle): 26, 67
- Butanoate metabolism: 26, 88
- Phenylalanine metabolism: 26, 78
- Aminoacyl-tRNA biosynthesis: 26, 70
- Propanoate metabolism: 25, 49
- Galactose metabolism: 24, 32
- Valine, leucine and isoleucine degradation: 24, 57
- Valine, leucine and isoleucine biosynthesis: 24, 33
- Carbon fixation in photosynthetic organisms: 23, 51
- One carbon pool by folate: 23, 27
- Pantothenate and CoA biosynthesis: 23, 45
- Glycerophospholipid metabolism: 22, 39
- Folate biosynthesis: 22, 24
- Tryptophan metabolism: 21, 62
- Fatty acid elongation: 21, 40
- Benzoate degradation: 19, 58
- Terpenoid backbone biosynthesis: 19, 43
- Tyrosine metabolism: 19, 35
- Nitrogen metabolism: 19, 47
- Histidine metabolism: 19, 34
- Limonene and pinene degradation: 18, 10
- Fructose and mannose metabolism: 17, 36
- Glutathione metabolism: 16, 21
- Aminobenzoate degradation: 16, 33
- Lysine biosynthesis: 16, 40
- Streptomycin biosynthesis: 16, 18
- Vitamin B6 metabolism: 16, 12
- Inositol phosphate metabolism: 15, 20
- Biosynthesis of unsaturated fatty acids: 15, 30
- Peptidoglycan biosynthesis: 15, 24
- Biotin metabolism: 14, 29
- Ubiquinone and other terpenoid-quinone biosynthesis: 13, 15
- Sulfur metabolism: 13, 20
- beta-Alanine metabolism: 13, 23
- Cyanoamino acid metabolism: 13, 22
- alpha-Linolenic acid metabolism: 13, 30
- Thiamine metabolism: 12, 16
- Riboflavin metabolism: 12, 14
- Glycerolipid metabolism: 11, 25
- Carotenoid biosynthesis: 11, 9
- Pentose and glucuronate interconversions: 10, 16
- Lysine degradation: 10, 47
- Taurine and hypotaurine metabolism: 10, 20
- Phosphonate and phosphinate metabolism: 10, 5
- Chlorocyclohexane and chlorobenzene degradation: 9, 5
- Selenocompound metabolism: 9, 9
- C5-Branched dibasic acid metabolism: 8, 15
- Penicillin and cephalosporin biosynthesis: 8, 12
- Xylene degradation: 8, 17
- Steroid degradation: 8, 2
- Clavulanic acid biosynthesis: 8, 2
- Ascorbate and aldarate metabolism: 7, 10
- D-Glutamine and D-glutamate metabolism: 7, 26
- Styrene degradation: 7, 15
- Tropane, piperidine and pyridine alkaloid biosynthesis: 7, 15
- Dioxin degradation: 7, 13
- Biosynthesis of type II polyketide products: 6, 4
- Chloroalkane and chloroalkene degradation: 6, 7
- Sesquiterpenoid and triterpenoid biosynthesis: 6, 5
- Atrazine degradation: 5, 12
- Toluene degradation: 5, 20
- Phenylpropanoid biosynthesis: 5, 3
- Synthesis and degradation of ketone bodies: 4, 14
- Glucosinolate biosynthesis: 4, 7
- Caprolactam degradation: 4, 23
- Lipopolysaccharide biosynthesis: 4, 3
- Nitrotoluene degradation: 4, 5
- Lipoic acid metabolism: 4, 2
- Monoterpenoid biosynthesis: 4, 1
- Geraniol degradation: 3, 8
- Isoquinoline alkaloid biosynthesis: 3, 11
- Butirosin and neomycin biosynthesis: 3, 9
- Arachidonic acid metabolism: 3, 4
- Retinol metabolism: 3, 10
- Tetracycline biosynthesis: 2, 6
- Novobiocin biosynthesis: 2, 9
- Fluorobenzoate degradation: 2, 2
- D-Alanine metabolism: 2, 4
- Naphthalene degradation: 2, 4
- Primary bile acid biosynthesis: 2, 2
- Ether lipid metabolism: 2, 4
- Linoleic acid metabolism: 2, 7
- N-Glycan biosynthesis: 2, 3
- Various types of N-glycan biosynthesis: 2, 1
- Glycosphingolipid biosynthesis - ganglio series: 2, 2
- Ethylbenzene degradation: 2, 2
- Glycosaminoglycan degradation: 2, 2
- Aflatoxin biosynthesis: 1, 5
- Benzoxazinoid biosynthesis: 1, 3
- Polyketide sugar unit biosynthesis: 1, 3
- Biosynthesis of vancomycin group antibiotics: 1, 3
- Zeatin biosynthesis: 1, 1
- Biosynthesis of ansamycins: 1, 3
- Caffeine metabolism: 1, 1
- Polycyclic aromatic hydrocarbon degradation: 1, 0

Biomass reaction BIOMASS_REACTION: glycine + L-tyrosine zwitterion + L-aspartate(1-) + L-lysinium(1+) + L-threonine zwitterion + L-isoleucine zwitterion + L-leucine zwitterion + L-valine zwitterion + L-argininium(1+) + L-asparagine zwitterion + glutamate(1-) + L-glutamine zwitterion + L-proline + L-histidine zwitterion + L-alanine zwitterion + L-serine + L-cysteine zwitterion + L-methionine zwitterion + L-phenylalanine + L-tryptophan zwitterion + AMP + GMP(3-) + CMP + UMP(2-) + dAMP + dGMP(2-) + dCMP(2-) + dTMP + glycogen + ATP => ADP + phosphate + biomass